Reactions with no subsystem in an organism or community that the file does not name (part 166 of 174)
Subsystem of irreversible_cochliobolus_maize_leaf_community (niazchebuet/mazie_CH), a genome-scale metabolic model of an organism or community that the file does not name. It holds 3767 reactions and 3447 genes.

3583. NTP phosphohydrolase (rev) (R02319[n]_REV)
   NDP + Orthophosphate -> Nucleoside Triphosphate + H2O  (nucleus)
   Genes: (GRMZM2G090904 and oy1 and orc1 and GRMZM2G171604 and GRMZM2G038126 and GRMZM5G861603 and GRMZM5G891295 and ndhK) or GRMZM5G836471 or GRMZM2G322506 or GRMZM2G360873 or GRMZM2G026580 or GRMZM2G111462 or GRMZM2G125424 or GRMZM2G327037 or GRMZM2G397785 or GRMZM2G044372 or GRMZM2G004412 or GRMZM5G819919 or GRMZM2G180254 or GRMZM2G180244 or GRMZM2G012465 or GRMZM2G063060 or GRMZM2G361256 or GRMZM2G156388 or GRMZM5G891159 or GRMZM2G040995 or GRMZM2G030051 or GRMZM2G016802 or GRMZM2G077125 or GRMZM2G060045 or GRMZM2G163658 or GRMZM2G451483 or GRMZM5G843537 or GRMZM2G458867 or GRMZM2G158021 or GRMZM5G862931 or GRMZM2G415529 or GRMZM2G163860 or GRMZM2G334162 or GRMZM2G319125 or GRMZM2G032699 or GRMZM2G096812 or GRMZM2G405052 or GRMZM2G029506 or GRMZM2G310144 or GRMZM2G164835 or GRMZM2G301884 or GRMZM2G334584 or GRMZM2G054946 or GRMZM2G133764 or GRMZM2G342327 or GRMZM5G898898 or GRMZM2G067242 or GRMZM5G843192 or GRMZM2G350626 or GRMZM2G478078 or AC233949.1_FGP004 or GRMZM2G139583 or GRMZM2G460396 or GRMZM2G326272 or GRMZM2G107362 or GRMZM2G343139 or GRMZM2G005347 or GRMZM2G039878 or GRMZM2G451792 or GRMZM2G127230 or GRMZM2G449909 or GRMZM2G123544 or GRMZM2G057031 or GRMZM2G004748 or GRMZM2G300258 or GRMZM2G125151 or GRMZM2G171045 or GRMZM2G008369 or GRMZM2G162282 or GRMZM2G402088 or GRMZM5G833207 or GRMZM2G035276 or GRMZM2G116271 or GRMZM2G000614 or GRMZM2G178704 or GRMZM2G047652 or GRMZM2G002626 or GRMZM2G302279 or GRMZM5G874082 or GRMZM2G044724 or GRMZM2G373175 or GRMZM2G118243 or GRMZM2G302233 or GRMZM5G837251 or GRMZM2G095593 or GRMZM2G357683 or GRMZM2G079082 or AC199782.5_FGP001 or GRMZM2G365957 or GRMZM2G388539 or GRMZM2G479018 or GRMZM2G044989 or GRMZM2G142672 or GRMZM2G084181 or GRMZM2G072850 or AC217358.3_FGP009 or AC217358.3_FGP008 or GRMZM2G448523 or GRMZM2G112596 or GRMZM2G036765 or GRMZM2G399212 or GRMZM2G413853 or GRMZM2G113202 or GRMZM2G077068 or GRMZM2G128605 or GRMZM2G315375 or GRMZM2G443525 or GRMZM2G090887 or GRMZM2G303007 or GRMZM2G130121 or GRMZM2G401769 or GRMZM2G136513 or GRMZM2G703490 or lpa1 or GRMZM2G089092 or GRMZM2G351125 or atpB or GRMZM2G437314 or GRMZM2G356817 or rp1 or AC152495.1_FGP003 or AC152495.1_FGP010 or AC152495.1_FGP015 or AC152495.1_FGP017 or GRMZM5G879178 or GRMZM2G069382 or GRMZM2G083246 or GRMZM2G083258 or GRMZM2G143769 or GRMZM2G443939 or GRMZM2G349565 or GRMZM2G003625 or GRMZM2G061742 or GRMZM2G005134 or GRMZM2G014282 or GRMZM2G113093 or GRMZM2G103740 or GRMZM2G081541 or GRMZM2G151944 or GRMZM2G454594 or GRMZM2G084463 or AC203972.3_FGP001 or GRMZM2G117028 or cip1 or GRMZM2G357034 or GRMZM2G032751 or GRMZM2G165757 or GRMZM2G471335 or GRMZM2G333183 or GRMZM2G125947 or GRMZM2G142680 or GRMZM2G098677 or GRMZM2G319138 or GRMZM2G455476 or GRMZM2G123922 or GRMZM2G019621 or GRMZM2G149994 or GRMZM2G164649 or GRMZM2G413774 or AC235534.1_FGP001 or GRMZM2G458283 or GRMZM2G445617 or GRMZM2G148492 or GRMZM2G085236 or GRMZM2G435294 or AC216219.3_FGP006 or GRMZM5G874756 or GRMZM2G081573 or GRMZM2G000371 or GRMZM2G023636 or mrpa3 or AC206266.3_FGP001 or GRMZM2G403151 or GRMZM2G122061 or GRMZM2G475360 or GRMZM2G113203 or GRMZM2G145446 or GRMZM2G041732 or GRMZM2G166889 or GRMZM2G366146 or GRMZM2G076526 or GRMZM2G074037 or GRMZM2G110408 or GRMZM2G097987 or GRMZM2G162968 or GRMZM2G178645 or GRMZM2G168228 or GRMZM2G379964 or GRMZM2G006178 or GRMZM2G131785 or GRMZM2G068479 or GRMZM2G024293 or GRMZM2G481069 or GRMZM2G051138 or GRMZM5G857708 or GRMZM5G881996 or GRMZM2G115633 or GRMZM2G085111 or GRMZM2G146047 or GRMZM2G119345 or GRMZM2G126860 or GRMZM5G893381 or GRMZM2G047949 or IDP88 or GRMZM2G058491 or GRMZM2G142870 or GRMZM2G327032 or GRMZM2G153961 or GRMZM2G082385 or GRMZM2G021331 or GRMZM2G413652 or GRMZM2G158024 or GRMZM2G128748 or GRMZM2G013115 or AC233854.1_FGP002 or GRMZM2G408881 or GRMZM2G147213 or GRMZM2G017603 or GRMZM2G047152 or GRMZM2G021069 or GRMZM2G157564 or GRMZM2G038401 or GRMZM2G162445 or GRMZM2G389118 or AC219006.2_FGP007 or GRMZM2G474658 or GRMZM2G096764 or GRMZM2G175150 or GRMZM5G892675 or GRMZM2G400533 or GRMZM2G361066 or GRMZM2G004040 or GRMZM2G063672 or GRMZM2G115766 or GRMZM2G017305 or GRMZM2G014089 or GRMZM2G058155 or GRMZM2G124876 or GRMZM2G300375 or GRMZM2G700757 or GRMZM2G172829 or GRMZM2G363408 or GRMZM2G143756 or GRMZM2G111511 or GRMZM2G079257 or GRMZM2G037280 or GRMZM2G468132 or GRMZM2G002910 or GRMZM2G018074 or GRMZM2G028129 or GRMZM5G817964 or GRMZM2G139712 or AC204070.3_FGP004 or GRMZM2G364851 or GRMZM2G077361 or GRMZM5G868168 or GRMZM2G048553 or GRMZM2G128434 or GRMZM5G825192 or GRMZM2G479906 or GRMZM2G355523 or GRMZM2G071272 or GRMZM2G095254 or GRMZM5G832772 or GRMZM2G096952 or GRMZM2G040079 or lon1 or GRMZM2G397557 or GRMZM2G028713 or GRMZM2G138230 or GRMZM2G180080 or GRMZM2G057380 or rad51a or GRMZM2G058087 or GRMZM2G439281 or GRMZM2G313553 or GRMZM2G082131 or GRMZM2G079226 or GRMZM5G855311 or GRMZM2G026991 or GRMZM2G055464 or GRMZM2G113056 or GRMZM2G056569 or GRMZM2G099619 or GRMZM2G134749 or GRMZM2G040975 or GRMZM2G175867 or GRMZM2G062638 or GRMZM2G011319 or AC195587.4_FGP004 or GRMZM2G102915 or GRMZM2G126361 or GRMZM2G075584 or GRMZM2G087598 or GRMZM2G168249 or GRMZM2G534116 or GRMZM2G048836 or GRMZM2G032505 or GRMZM5G872041 or GRMZM2G062333 or GRMZM2G036940 or GRMZM2G140587 or roa1 or GRMZM2G060324 or GRMZM2G331833 or GRMZM5G820401 or GRMZM2G101270 or hsp101 or GRMZM2G587327 or GRMZM2G062854 or GRMZM2G445423 or atpB or GRMZM2G175593 or GRMZM2G043453 or GRMZM5G897818 or GRMZM2G072071 or GRMZM2G171961 or GRMZM2G171953 or GRMZM5G819464 or GRMZM2G177314 or GRMZM2G454334 or GRMZM2G440916 or GRMZM2G432480 or GRMZM2G152587 or GRMZM2G381576 or GRMZM2G158136 or GRMZM2G060583 or GRMZM2G034143 or GRMZM2G032267 or GRMZM2G024882 or GRMZM2G128877 or GRMZM2G060561 or GRMZM2G029258 or AC195685.3_FGP001 or GRMZM2G341171 or GRMZM2G011160 or GRMZM2G057622 or GRMZM2G137528 or GRMZM2G106807 or GRMZM2G172230 or GRMZM2G093716 or GRMZM2G157817 or GRMZM2G101791 or GRMZM2G031496 or GRMZM2G072865 or GRMZM2G162529 or GRMZM2G145599 or GRMZM2G116858 or GRMZM2G147430 or GRMZM2G357923 or GRMZM5G844017 or GRMZM2G444034 or GRMZM5G856201 or GRMZM2G403454 or GRMZM2G126292 or GRMZM2G110185 or GRMZM2G075978 or GRMZM2G027282 or GRMZM2G064603 or GRMZM2G171801 or GRMZM2G013890 or GRMZM2G308369 or GRMZM2G415161 or GRMZM2G308860 or GRMZM2G311664 or GRMZM2G013170 or GRMZM2G448282 or GRMZM2G126453 or GRMZM2G421495 or GRMZM2G315264 or GRMZM2G139894 or GRMZM2G441722 or GRMZM2G302160 or GRMZM2G031954 or GRMZM2G070305 or GRMZM2G121776 or AC185254.4_FGP002 or GRMZM2G091478 or GRMZM2G379445 or GRMZM2G103186 or GRMZM2G030128 or GRMZM2G050186 or GRMZM2G157016 or GRMZM2G097190 or GRMZM2G346278 or GRMZM2G161731 or GRMZM2G398755 or GRMZM2G163193 or GRMZM2G066615 or GRMZM2G026024 or GRMZM2G069422 or GRMZM2G143804 or GRMZM2G018947 or GRMZM2G075336 or GRMZM2G450055 or GRMZM2G181359 or GRMZM2G521481 or GRMZM2G083820 or AC190628.4_FGP007 or GRMZM2G158316 or GRMZM5G880361 or GRMZM2G067555 or GRMZM2G005452 or GRMZM2G046024 or GRMZM2G035168 or GRMZM2G035068 or GRMZM2G132403 or GRMZM2G148913 or GRMZM2G053934 or GRMZM2G038588 or GRMZM2G003411 or GRMZM2G474092 or GRMZM2G165817 or GRMZM2G146034 or GRMZM2G421857 or GRMZM2G088258 or GRMZM2G018697 or GRMZM2G169462 or GRMZM2G159307 or GRMZM5G848602 or GRMZM2G305060 or GRMZM2G083763 or GRMZM2G066440 or GRMZM2G303752 or GRMZM2G088834 or GRMZM2G119894 or GRMZM2G091088 or GRMZM2G009464 or GRMZM2G035338 or GRMZM2G112074 or rad51b or GRMZM2G427713 or GRMZM2G163507 or GRMZM2G099978 or GRMZM2G049351 or GRMZM2G074241 or GRMZM2G375807 or GRMZM2G363801 or AC211192.3_FGP003 or GRMZM2G432390 or GRMZM2G058954 or GRMZM2G047851 or GRMZM2G007659 or GRMZM2G359230 or GRMZM2G049877 or GRMZM2G173647 or GRMZM2G136665 or GRMZM2G038953 or gpm464 or GRMZM2G025860 or GRMZM2G113319 or AC233882.1_FGP003 or GRMZM2G041275 or GRMZM5G876520 or GRMZM2G054715 or GRMZM2G156069 or GRMZM2G156158 or GRMZM2G463032 or GRMZM2G123089 or AC155377.1_FGP001 or GRMZM2G458095 or GRMZM5G874955 or GRMZM2G143139 or GRMZM2G094490 or GRMZM2G066101 or GRMZM2G086730 or GRMZM2G344820 or GRMZM2G109618 or GRMZM2G348956 or GRMZM2G084252 or GRMZM2G314171 or GRMZM2G004590 or GRMZM5G851215 or GRMZM2G461593 or GRMZM2G329222 or GRMZM2G407032 or GRMZM2G301387 or GRMZM2G313020 or GRMZM2G463280 or GRMZM2G032218 or GRMZM2G177812 or GRMZM2G062412 or GRMZM2G032602 or GRMZM2G138770 or GRMZM2G177070 or GRMZM2G149567 or GRMZM2G373849 or GRMZM2G001084 or GRMZM2G450496 or GRMZM5G803404 or GRMZM2G167658 or GRMZM2G076474 or GRMZM2G159977 or GRMZM2G109527 or GRMZM2G109547 or GRMZM2G065692 or GRMZM2G003755 or GRMZM2G017334 or GRMZM5G866100 or GRMZM2G017961 or GRMZM2G173186 or AC190788.2_FGP005 or GRMZM2G173162 or atpB or GRMZM2G076730 or GRMZM2G163444 or GRMZM2G480809 or AC235011.1_FGP012 or AC194970.5_FGP009 or GRMZM2G354013 or GRMZM2G379770 or GRMZM2G157621 or GRMZM2G387383 or GRMZM2G116634 or GRMZM2G074496 or GRMZM2G457381 or GRMZM2G105570 or GRMZM2G078013 or GRMZM2G001388 or GRMZM2G052403 or GRMZM2G444560 or GRMZM2G147819 or GRMZM2G018607 or GRMZM2G094664 or GRMZM2G396357 or GRMZM2G367714 or spr1 or GRMZM2G144197 or GRMZM5G813886 or GRMZM2G453111 or GRMZM2G162800 or GRMZM2G093217 or GRMZM2G054332 or GRMZM2G087161 or GRMZM2G104373 or GRMZM2G003984 or GRMZM2G385931 or GRMZM2G033519 or AC209460.3_FGP002 or GRMZM2G032936 or GRMZM2G320325 or GRMZM2G109121 or GRMZM2G042074 or GRMZM2G056944 or AC190740.2_FGP004 or GRMZM2G410479 or GRMZM2G048821 or GRMZM2G065205 or GRMZM2G303010 or GRMZM2G461269 or GRMZM5G893912 or GRMZM2G310947 or AC234203.1_FGP004 or GRMZM2G012453 or GRMZM2G142383 or GRMZM2G020429 or GRMZM2G322748 or GRMZM2G477872 or GRMZM2G448389 or GRMZM2G152457 or GRMZM2G485898 or GRMZM2G142249 or GRMZM2G170982 or GRMZM5G870629 or GRMZM2G150179 or GRMZM2G430675 or GRMZM2G005281 or GRMZM2G146486 or GRMZM2G016602 or GRMZM5G802858 or GRMZM2G060924 or GRMZM2G137321 or GRMZM2G115372 or GRMZM2G135199 or GRMZM2G391815

3584. NADPH2 quinone oxidoreductase (fwd) (R02364[c]_FWD)
   H+ + NADPH + 2 Quinone -> 2 Semiquinone + NADP  (cytosol)
   Genes: GRMZM2G100248 or GRMZM2G008728 or GRMZM2G100248 or GRMZM2G143886 or GRMZM2G100248 or GRMZM2G162007 or GRMZM2G100248 or GRMZM2G332877 or GRMZM2G008728 or GRMZM2G143886 or GRMZM2G008728 or GRMZM2G162007 or GRMZM2G008728 or GRMZM2G332877 or GRMZM2G143886 or GRMZM2G162007 or GRMZM2G143886 or GRMZM2G332877 or GRMZM2G162007 or GRMZM2G332877

3585. NADPH2 quinone oxidoreductase (rev) (R02364[c]_REV)
   2 Semiquinone + NADP -> H+ + NADPH + 2 Quinone  (cytosol)
   Genes: GRMZM2G100248 or GRMZM2G008728 or GRMZM2G100248 or GRMZM2G143886 or GRMZM2G100248 or GRMZM2G162007 or GRMZM2G100248 or GRMZM2G332877 or GRMZM2G008728 or GRMZM2G143886 or GRMZM2G008728 or GRMZM2G162007 or GRMZM2G008728 or GRMZM2G332877 or GRMZM2G143886 or GRMZM2G162007 or GRMZM2G143886 or GRMZM2G332877 or GRMZM2G162007 or GRMZM2G332877

3586. NADPH2 quinone oxidoreductase (fwd) (R02364[d]_FWD)
   H+ + NADPH + 2 Quinone -> 2 Semiquinone + NADP  (d)
   Genes: GRMZM2G100248 or GRMZM2G008728 or GRMZM2G100248 or GRMZM2G143886 or GRMZM2G100248 or GRMZM2G162007 or GRMZM2G100248 or GRMZM2G332877 or GRMZM2G008728 or GRMZM2G143886 or GRMZM2G008728 or GRMZM2G162007 or GRMZM2G008728 or GRMZM2G332877 or GRMZM2G143886 or GRMZM2G162007 or GRMZM2G143886 or GRMZM2G332877 or GRMZM2G162007 or GRMZM2G332877

3587. NADPH2 quinone oxidoreductase (rev) (R02364[d]_REV)
   2 Semiquinone + NADP -> H+ + NADPH + 2 Quinone  (d)
   Genes: GRMZM2G100248 or GRMZM2G008728 or GRMZM2G100248 or GRMZM2G143886 or GRMZM2G100248 or GRMZM2G162007 or GRMZM2G100248 or GRMZM2G332877 or GRMZM2G008728 or GRMZM2G143886 or GRMZM2G008728 or GRMZM2G162007 or GRMZM2G008728 or GRMZM2G332877 or GRMZM2G143886 or GRMZM2G162007 or GRMZM2G143886 or GRMZM2G332877 or GRMZM2G162007 or GRMZM2G332877

3588. 3-hydroxyphenylacetate,NADH oxygen oxidoreductase (6-hydroxylating) (fwd) (R02515[c]_FWD)
   3-Hydroxyphenylacetate + Oxygen + H+ + NADH -> Homogentisate + H2O + NAD  (cytosol)
   Genes: GRMZM2G154828

3589. 3-hydroxyphenylacetate,NADH oxygen oxidoreductase (6-hydroxylating) (rev) (R02515[c]_REV)
   Homogentisate + H2O + NAD -> 3-Hydroxyphenylacetate + Oxygen + H+ + NADH  (cytosol)
   Genes: GRMZM2G154828

3590. 3-hydroxyphenylacetate,NADH oxygen oxidoreductase (6-hydroxylating) (fwd) (R02515[d]_FWD)
   3-Hydroxyphenylacetate + Oxygen + H+ + NADH -> Homogentisate + H2O + NAD  (d)
   Genes: GRMZM2G154828

3591. 3-hydroxyphenylacetate,NADH oxygen oxidoreductase (6-hydroxylating) (rev) (R02515[d]_REV)
   Homogentisate + H2O + NAD -> 3-Hydroxyphenylacetate + Oxygen + H+ + NADH  (d)
   Genes: GRMZM2G154828

3592. ATP [protein]-L-tyrosine O-phosphotransferase (fwd) (R02584[q]_FWD)
   Protein Tyrosine + ATP -> Protein Tyrosine Phosphate + ADP  (q)
   Genes: GRMZM2G032409

3593. ATP [protein]-L-tyrosine O-phosphotransferase (rev) (R02584[q]_REV)
   Protein Tyrosine Phosphate + ADP -> Protein Tyrosine + ATP  (q)
   Genes: GRMZM2G032409

3594. Protein-tyrosine-phosphate phosphohydrolase (rev) (R02585[q]_REV)
   Orthophosphate + Protein Tyrosine -> H2O + Protein Tyrosine Phosphate  (q)
   Genes: GRMZM2G070315 or GRMZM2G005350 or GRMZM2G070315 or GRMZM2G134389 or GRMZM2G070315 or GRMZM2G159047 or GRMZM2G070315 or GRMZM2G014813 or GRMZM2G070315 or GRMZM2G030463 or GRMZM2G070315 or GRMZM2G086418 or GRMZM2G070315 or GRMZM2G036455 or GRMZM2G070315 or GRMZM5G863550 or GRMZM2G070315 or GRMZM2G119079 or GRMZM2G070315 or GRMZM2G061684 or GRMZM2G070315 or GRMZM2G168087 or GRMZM2G070315 or umc21 or GRMZM2G070315 or GRMZM2G031435 or GRMZM2G070315 or GRMZM2G045404 or GRMZM2G070315 or GRMZM2G084086 or GRMZM2G070315 or GRMZM2G049185 or GRMZM2G070315 or GRMZM2G126765 or GRMZM2G070315 or GRMZM2G031094 or GRMZM2G070315 or GRMZM2G139892 or GRMZM2G070315 or GRMZM2G010775 or GRMZM2G070315 or AC203253.4_FGP001 or GRMZM2G070315 or GRMZM2G060027 or GRMZM2G070315 or GRMZM2G051288 or GRMZM2G070315 or GRMZM2G416491 or GRMZM2G070315 or GRMZM2G042897 or GRMZM2G070315 or GRMZM2G173035 or GRMZM2G070315 or GRMZM2G132468 or GRMZM2G070315 or GRMZM2G319357 or GRMZM2G070315 or AC194264.3_FGP006 or GRMZM2G070315 or GRMZM2G449163 or GRMZM2G070315 or GRMZM2G449177 or GRMZM2G070315 or GRMZM2G146819 or GRMZM2G070315 or GRMZM2G003640 or GRMZM2G005350 or GRMZM2G134389 or GRMZM2G005350 or GRMZM2G159047 or GRMZM2G005350 or GRMZM2G014813 or GRMZM2G005350 or GRMZM2G030463 or GRMZM2G005350 or GRMZM2G086418 or GRMZM2G005350 or GRMZM2G036455 or GRMZM2G005350 or GRMZM5G863550 or GRMZM2G005350 or GRMZM2G119079 or GRMZM2G005350 or GRMZM2G061684 or GRMZM2G005350 or GRMZM2G168087 or GRMZM2G005350 or umc21 or GRMZM2G005350 or GRMZM2G031435 or GRMZM2G005350 or GRMZM2G045404 or GRMZM2G005350 or GRMZM2G084086 or GRMZM2G005350 or GRMZM2G049185 or GRMZM2G005350 or GRMZM2G126765 or GRMZM2G005350 or GRMZM2G031094 or GRMZM2G005350 or GRMZM2G139892 or GRMZM2G005350 or GRMZM2G010775 or GRMZM2G005350 or AC203253.4_FGP001 or GRMZM2G005350 or GRMZM2G060027 or GRMZM2G005350 or GRMZM2G051288 or GRMZM2G005350 or GRMZM2G416491 or GRMZM2G005350 or GRMZM2G042897 or GRMZM2G005350 or GRMZM2G173035 or GRMZM2G005350 or GRMZM2G132468 or GRMZM2G005350 or GRMZM2G319357 or GRMZM2G005350 or AC194264.3_FGP006 or GRMZM2G005350 or GRMZM2G449163 or GRMZM2G005350 or GRMZM2G449177 or GRMZM2G005350 or GRMZM2G146819 or GRMZM2G005350 or GRMZM2G003640 or GRMZM2G134389 or GRMZM2G159047 or GRMZM2G134389 or GRMZM2G014813 or GRMZM2G134389 or GRMZM2G030463 or GRMZM2G134389 or GRMZM2G086418 or GRMZM2G134389 or GRMZM2G036455 or GRMZM2G134389 or GRMZM5G863550 or GRMZM2G134389 or GRMZM2G119079 or GRMZM2G134389 or GRMZM2G061684 or GRMZM2G134389 or GRMZM2G168087 or GRMZM2G134389 or umc21 or GRMZM2G134389 or GRMZM2G031435 or GRMZM2G134389 or GRMZM2G045404 or GRMZM2G134389 or GRMZM2G084086 or GRMZM2G134389 or GRMZM2G049185 or GRMZM2G134389 or GRMZM2G126765 or GRMZM2G134389 or GRMZM2G031094 or GRMZM2G134389 or GRMZM2G139892 or GRMZM2G134389 or GRMZM2G010775 or GRMZM2G134389 or AC203253.4_FGP001 or GRMZM2G134389 or GRMZM2G060027 or GRMZM2G134389 or GRMZM2G051288 or GRMZM2G134389 or GRMZM2G416491 or GRMZM2G134389 or GRMZM2G042897 or GRMZM2G134389 or GRMZM2G173035 or GRMZM2G134389 or GRMZM2G132468 or GRMZM2G134389 or GRMZM2G319357 or GRMZM2G134389 or AC194264.3_FGP006 or GRMZM2G134389 or GRMZM2G449163 or GRMZM2G134389 or GRMZM2G449177 or GRMZM2G134389 or GRMZM2G146819 or GRMZM2G134389 or GRMZM2G003640 or GRMZM2G159047 or GRMZM2G014813 or GRMZM2G159047 or GRMZM2G030463 or GRMZM2G159047 or GRMZM2G086418 or GRMZM2G159047 or GRMZM2G036455 or GRMZM2G159047 or GRMZM5G863550 or GRMZM2G159047 or GRMZM2G119079 or GRMZM2G159047 or GRMZM2G061684 or GRMZM2G159047 or GRMZM2G168087 or GRMZM2G159047 or umc21 or GRMZM2G159047 or GRMZM2G031435 or GRMZM2G159047 or GRMZM2G045404 or GRMZM2G159047 or GRMZM2G084086 or GRMZM2G159047 or GRMZM2G049185 or GRMZM2G159047 or GRMZM2G126765 or GRMZM2G159047 or GRMZM2G031094 or GRMZM2G159047 or GRMZM2G139892 or GRMZM2G159047 or GRMZM2G010775 or GRMZM2G159047 or AC203253.4_FGP001 or GRMZM2G159047 or GRMZM2G060027 or GRMZM2G159047 or GRMZM2G051288 or GRMZM2G159047 or GRMZM2G416491 or GRMZM2G159047 or GRMZM2G042897 or GRMZM2G159047 or GRMZM2G173035 or GRMZM2G159047 or GRMZM2G132468 or GRMZM2G159047 or GRMZM2G319357 or GRMZM2G159047 or AC194264.3_FGP006 or GRMZM2G159047 or GRMZM2G449163 or GRMZM2G159047 or GRMZM2G449177 or GRMZM2G159047 or GRMZM2G146819 or GRMZM2G159047 or GRMZM2G003640 or GRMZM2G014813 or GRMZM2G030463 or GRMZM2G014813 or GRMZM2G086418 or GRMZM2G014813 or GRMZM2G036455 or GRMZM2G014813 or GRMZM5G863550 or GRMZM2G014813 or GRMZM2G119079 or GRMZM2G014813 or GRMZM2G061684 or GRMZM2G014813 or GRMZM2G168087 or GRMZM2G014813 or umc21 or GRMZM2G014813 or GRMZM2G031435 or GRMZM2G014813 or GRMZM2G045404 or GRMZM2G014813 or GRMZM2G084086 or GRMZM2G014813 or GRMZM2G049185 or GRMZM2G014813 or GRMZM2G126765 or GRMZM2G014813 or GRMZM2G031094 or GRMZM2G014813 or GRMZM2G139892 or GRMZM2G014813 or GRMZM2G010775 or GRMZM2G014813 or AC203253.4_FGP001 or GRMZM2G014813 or GRMZM2G060027 or GRMZM2G014813 or GRMZM2G051288 or GRMZM2G014813 or GRMZM2G416491 or GRMZM2G014813 or GRMZM2G042897 or GRMZM2G014813 or GRMZM2G173035 or GRMZM2G014813 or GRMZM2G132468 or GRMZM2G014813 or GRMZM2G319357 or GRMZM2G014813 or AC194264.3_FGP006 or GRMZM2G014813 or GRMZM2G449163 or GRMZM2G014813 or GRMZM2G449177 or GRMZM2G014813 or GRMZM2G146819 or GRMZM2G014813 or GRMZM2G003640 or GRMZM2G030463 or GRMZM2G086418 or GRMZM2G030463 or GRMZM2G036455 or GRMZM2G030463 or GRMZM5G863550 or GRMZM2G030463 or GRMZM2G119079 or GRMZM2G030463 or GRMZM2G061684 or GRMZM2G030463 or GRMZM2G168087 or GRMZM2G030463 or umc21 or GRMZM2G030463 or GRMZM2G031435 or GRMZM2G030463 or GRMZM2G045404 or GRMZM2G030463 or GRMZM2G084086 or GRMZM2G030463 or GRMZM2G049185 or GRMZM2G030463 or GRMZM2G126765 or GRMZM2G030463 or GRMZM2G031094 or GRMZM2G030463 or GRMZM2G139892 or GRMZM2G030463 or GRMZM2G010775 or GRMZM2G030463 or AC203253.4_FGP001 or GRMZM2G030463 or GRMZM2G060027 or GRMZM2G030463 or GRMZM2G051288 or GRMZM2G030463 or GRMZM2G416491 or GRMZM2G030463 or GRMZM2G042897 or GRMZM2G030463 or GRMZM2G173035 or GRMZM2G030463 or GRMZM2G132468 or GRMZM2G030463 or GRMZM2G319357 or GRMZM2G030463 or AC194264.3_FGP006 or GRMZM2G030463 or GRMZM2G449163 or GRMZM2G030463 or GRMZM2G449177 or GRMZM2G030463 or GRMZM2G146819 or GRMZM2G030463 or GRMZM2G003640 or GRMZM2G086418 or GRMZM2G036455 or GRMZM2G086418 or GRMZM5G863550 or GRMZM2G086418 or GRMZM2G119079 or GRMZM2G086418 or GRMZM2G061684 or GRMZM2G086418 or GRMZM2G168087 or GRMZM2G086418 or umc21 or GRMZM2G086418 or GRMZM2G031435 or GRMZM2G086418 or GRMZM2G045404 or GRMZM2G086418 or GRMZM2G084086 or GRMZM2G086418 or GRMZM2G049185 or GRMZM2G086418 or GRMZM2G126765 or GRMZM2G086418 or GRMZM2G031094 or GRMZM2G086418 or GRMZM2G139892 or GRMZM2G086418 or GRMZM2G010775 or GRMZM2G086418 or AC203253.4_FGP001 or GRMZM2G086418 or GRMZM2G060027 or GRMZM2G086418 or GRMZM2G051288 or GRMZM2G086418 or GRMZM2G416491 or GRMZM2G086418 or GRMZM2G042897 or GRMZM2G086418 or GRMZM2G173035 or GRMZM2G086418 or GRMZM2G132468 or GRMZM2G086418 or GRMZM2G319357 or GRMZM2G086418 or AC194264.3_FGP006 or GRMZM2G086418 or GRMZM2G449163 or GRMZM2G086418 or GRMZM2G449177 or GRMZM2G086418 or GRMZM2G146819 or GRMZM2G086418 or GRMZM2G003640 or GRMZM2G036455 or GRMZM5G863550 or GRMZM2G036455 or GRMZM2G119079 or GRMZM2G036455 or GRMZM2G061684 or GRMZM2G036455 or GRMZM2G168087 or GRMZM2G036455 or umc21 or GRMZM2G036455 or GRMZM2G031435 or GRMZM2G036455 or GRMZM2G045404 or GRMZM2G036455 or GRMZM2G084086 or GRMZM2G036455 or GRMZM2G049185 or GRMZM2G036455 or GRMZM2G126765 or GRMZM2G036455 or GRMZM2G031094 or GRMZM2G036455 or GRMZM2G139892 or GRMZM2G036455 or GRMZM2G010775 or GRMZM2G036455 or AC203253.4_FGP001 or GRMZM2G036455 or GRMZM2G060027 or GRMZM2G036455 or GRMZM2G051288 or GRMZM2G036455 or GRMZM2G416491 or GRMZM2G036455 or GRMZM2G042897 or GRMZM2G036455 or GRMZM2G173035 or GRMZM2G036455 or GRMZM2G132468 or GRMZM2G036455 or GRMZM2G319357 or GRMZM2G036455 or AC194264.3_FGP006 or GRMZM2G036455 or GRMZM2G449163 or GRMZM2G036455 or GRMZM2G449177 or GRMZM2G036455 or GRMZM2G146819 or GRMZM2G036455 or GRMZM2G003640 or GRMZM5G863550 or GRMZM2G119079 or GRMZM5G863550 or GRMZM2G061684 or GRMZM5G863550 or GRMZM2G168087 or GRMZM5G863550 or umc21 or GRMZM5G863550 or GRMZM2G031435 or GRMZM5G863550 or GRMZM2G045404 or GRMZM5G863550 or GRMZM2G084086 or GRMZM5G863550 or GRMZM2G049185 or GRMZM5G863550 or GRMZM2G126765 or GRMZM5G863550 or GRMZM2G031094 or GRMZM5G863550 or GRMZM2G139892 or GRMZM5G863550 or GRMZM2G010775 or GRMZM5G863550 or AC203253.4_FGP001 or GRMZM5G863550 or GRMZM2G060027 or GRMZM5G863550 or GRMZM2G051288 or GRMZM5G863550 or GRMZM2G416491 or GRMZM5G863550 or GRMZM2G042897 or GRMZM5G863550 or GRMZM2G173035 or GRMZM5G863550 or GRMZM2G132468 or GRMZM5G863550 or GRMZM2G319357 or GRMZM5G863550 or AC194264.3_FGP006 or GRMZM5G863550 or GRMZM2G449163 or GRMZM5G863550 or GRMZM2G449177 or GRMZM5G863550 or GRMZM2G146819 or GRMZM5G863550 or GRMZM2G003640 or GRMZM2G119079 or GRMZM2G061684 or GRMZM2G119079 or GRMZM2G168087 or GRMZM2G119079 or umc21 or GRMZM2G119079 or GRMZM2G031435 or GRMZM2G119079 or GRMZM2G045404 or GRMZM2G119079 or GRMZM2G084086 or GRMZM2G119079 or GRMZM2G049185 or GRMZM2G119079 or GRMZM2G126765 or GRMZM2G119079 or GRMZM2G031094 or GRMZM2G119079 or GRMZM2G139892 or GRMZM2G119079 or GRMZM2G010775 or GRMZM2G119079 or AC203253.4_FGP001 or GRMZM2G119079 or GRMZM2G060027 or GRMZM2G119079 or GRMZM2G051288 or GRMZM2G119079 or GRMZM2G416491 or GRMZM2G119079 or GRMZM2G042897 or GRMZM2G119079 or GRMZM2G173035 or GRMZM2G119079 or GRMZM2G132468 or GRMZM2G119079 or GRMZM2G319357 or GRMZM2G119079 or AC194264.3_FGP006 or GRMZM2G119079 or GRMZM2G449163 or GRMZM2G119079 or GRMZM2G449177 or GRMZM2G119079 or GRMZM2G146819 or GRMZM2G119079 or GRMZM2G003640 or GRMZM2G061684 or GRMZM2G168087 or GRMZM2G061684 or umc21 or GRMZM2G061684 or GRMZM2G031435 or GRMZM2G061684 or GRMZM2G045404 or GRMZM2G061684 or GRMZM2G084086 or GRMZM2G061684 or GRMZM2G049185 or GRMZM2G061684 or GRMZM2G126765 or GRMZM2G061684 or GRMZM2G031094 or GRMZM2G061684 or GRMZM2G139892 or GRMZM2G061684 or GRMZM2G010775 or GRMZM2G061684 or AC203253.4_FGP001 or GRMZM2G061684 or GRMZM2G060027 or GRMZM2G061684 or GRMZM2G051288 or GRMZM2G061684 or GRMZM2G416491 or GRMZM2G061684 or GRMZM2G042897 or GRMZM2G061684 or GRMZM2G173035 or GRMZM2G061684 or GRMZM2G132468 or GRMZM2G061684 or GRMZM2G319357 or GRMZM2G061684 or AC194264.3_FGP006 or GRMZM2G061684 or GRMZM2G449163 or GRMZM2G061684 or GRMZM2G449177 or GRMZM2G061684 or GRMZM2G146819 or GRMZM2G061684 or GRMZM2G003640 or GRMZM2G168087 or umc21 or GRMZM2G168087 or GRMZM2G031435 or GRMZM2G168087 or GRMZM2G045404 or GRMZM2G168087 or GRMZM2G084086 or GRMZM2G168087 or GRMZM2G049185 or GRMZM2G168087 or GRMZM2G126765 or GRMZM2G168087 or GRMZM2G031094 or GRMZM2G168087 or GRMZM2G139892 or GRMZM2G168087 or GRMZM2G010775 or GRMZM2G168087 or AC203253.4_FGP001 or GRMZM2G168087 or GRMZM2G060027 or GRMZM2G168087 or GRMZM2G051288 or GRMZM2G168087 or GRMZM2G416491 or GRMZM2G168087 or GRMZM2G042897 or GRMZM2G168087 or GRMZM2G173035 or GRMZM2G168087 or GRMZM2G132468 or GRMZM2G168087 or GRMZM2G319357 or GRMZM2G168087 or AC194264.3_FGP006 or GRMZM2G168087 or GRMZM2G449163 or GRMZM2G168087 or GRMZM2G449177 or GRMZM2G168087 or GRMZM2G146819 or GRMZM2G168087 or GRMZM2G003640 or umc21 or GRMZM2G031435 or umc21 or GRMZM2G045404 or umc21 or GRMZM2G084086 or umc21 or GRMZM2G049185 or umc21 or GRMZM2G126765 or umc21 or GRMZM2G031094 or umc21 or GRMZM2G139892 or umc21 or GRMZM2G010775 or umc21 or AC203253.4_FGP001 or umc21 or GRMZM2G060027 or umc21 or GRMZM2G051288 or umc21 or GRMZM2G416491 or umc21 or GRMZM2G042897 or umc21 or GRMZM2G173035 or umc21 or GRMZM2G132468 or umc21 or GRMZM2G319357 or umc21 or AC194264.3_FGP006 or umc21 or GRMZM2G449163 or umc21 or GRMZM2G449177 or umc21 or GRMZM2G146819 or umc21 or GRMZM2G003640 or GRMZM2G031435 or GRMZM2G045404 or GRMZM2G031435 or GRMZM2G084086 or GRMZM2G031435 or GRMZM2G049185 or GRMZM2G031435 or GRMZM2G126765 or GRMZM2G031435 or GRMZM2G031094 or GRMZM2G031435 or GRMZM2G139892 or GRMZM2G031435 or GRMZM2G010775 or GRMZM2G031435 or AC203253.4_FGP001 or GRMZM2G031435 or GRMZM2G060027 or GRMZM2G031435 or GRMZM2G051288 or GRMZM2G031435 or GRMZM2G416491 or GRMZM2G031435 or GRMZM2G042897 or GRMZM2G031435 or GRMZM2G173035 or GRMZM2G031435 or GRMZM2G132468 or GRMZM2G031435 or GRMZM2G319357 or GRMZM2G031435 or AC194264.3_FGP006 or GRMZM2G031435 or GRMZM2G449163 or GRMZM2G031435 or GRMZM2G449177 or GRMZM2G031435 or GRMZM2G146819 or GRMZM2G031435 or GRMZM2G003640 or GRMZM2G045404 or GRMZM2G084086 or GRMZM2G045404 or GRMZM2G049185 or GRMZM2G045404 or GRMZM2G126765 or GRMZM2G045404 or GRMZM2G031094 or GRMZM2G045404 or GRMZM2G139892 or GRMZM2G045404 or GRMZM2G010775 or GRMZM2G045404 or AC203253.4_FGP001 or GRMZM2G045404 or GRMZM2G060027 or GRMZM2G045404 or GRMZM2G051288 or GRMZM2G045404 or GRMZM2G416491 or GRMZM2G045404 or GRMZM2G042897 or GRMZM2G045404 or GRMZM2G173035 or GRMZM2G045404 or GRMZM2G132468 or GRMZM2G045404 or GRMZM2G319357 or GRMZM2G045404 or AC194264.3_FGP006 or GRMZM2G045404 or GRMZM2G449163 or GRMZM2G045404 or GRMZM2G449177 or GRMZM2G045404 or GRMZM2G146819 or GRMZM2G045404 or GRMZM2G003640 or GRMZM2G084086 or GRMZM2G049185 or GRMZM2G084086 or GRMZM2G126765 or GRMZM2G084086 or GRMZM2G031094 or GRMZM2G084086 or GRMZM2G139892 or GRMZM2G084086 or GRMZM2G010775 or GRMZM2G084086 or AC203253.4_FGP001 or GRMZM2G084086 or GRMZM2G060027 or GRMZM2G084086 or GRMZM2G051288 or GRMZM2G084086 or GRMZM2G416491 or GRMZM2G084086 or GRMZM2G042897 or GRMZM2G084086 or GRMZM2G173035 or GRMZM2G084086 or GRMZM2G132468 or GRMZM2G084086 or GRMZM2G319357 or GRMZM2G084086 or AC194264.3_FGP006 or GRMZM2G084086 or GRMZM2G449163 or GRMZM2G084086 or GRMZM2G449177 or GRMZM2G084086 or GRMZM2G146819 or GRMZM2G084086 or GRMZM2G003640 or GRMZM2G049185 or GRMZM2G126765 or GRMZM2G049185 or GRMZM2G031094 or GRMZM2G049185 or GRMZM2G139892 or GRMZM2G049185 or GRMZM2G010775 or GRMZM2G049185 or AC203253.4_FGP001 or GRMZM2G049185 or GRMZM2G060027 or GRMZM2G049185 or GRMZM2G051288 or GRMZM2G049185 or GRMZM2G416491 or GRMZM2G049185 or GRMZM2G042897 or GRMZM2G049185 or GRMZM2G173035 or GRMZM2G049185 or GRMZM2G132468 or GRMZM2G049185 or GRMZM2G319357 or GRMZM2G049185 or AC194264.3_FGP006 or GRMZM2G049185 or GRMZM2G449163 or GRMZM2G049185 or GRMZM2G449177 or GRMZM2G049185 or GRMZM2G146819 or GRMZM2G049185 or GRMZM2G003640 or GRMZM2G126765 or GRMZM2G031094 or GRMZM2G126765 or GRMZM2G139892 or GRMZM2G126765 or GRMZM2G010775 or GRMZM2G126765 or AC203253.4_FGP001 or GRMZM2G126765 or GRMZM2G060027 or GRMZM2G126765 or GRMZM2G051288 or GRMZM2G126765 or GRMZM2G416491 or GRMZM2G126765 or GRMZM2G042897 or GRMZM2G126765 or GRMZM2G173035 or GRMZM2G126765 or GRMZM2G132468 or GRMZM2G126765 or GRMZM2G319357 or GRMZM2G126765 or AC194264.3_FGP006 or GRMZM2G126765 or GRMZM2G449163 or GRMZM2G126765 or GRMZM2G449177 or GRMZM2G126765 or GRMZM2G146819 or GRMZM2G126765 or GRMZM2G003640 or GRMZM2G031094 or GRMZM2G139892 or GRMZM2G031094 or GRMZM2G010775 or GRMZM2G031094 or AC203253.4_FGP001 or GRMZM2G031094 or GRMZM2G060027 or GRMZM2G031094 or GRMZM2G051288 or GRMZM2G031094 or GRMZM2G416491 or GRMZM2G031094 or GRMZM2G042897 or GRMZM2G031094 or GRMZM2G173035 or GRMZM2G031094 or GRMZM2G132468 or GRMZM2G031094 or GRMZM2G319357 or GRMZM2G031094 or AC194264.3_FGP006 or GRMZM2G031094 or GRMZM2G449163 or GRMZM2G031094 or GRMZM2G449177 or GRMZM2G031094 or GRMZM2G146819 or GRMZM2G031094 or GRMZM2G003640 or GRMZM2G139892 or GRMZM2G010775 or GRMZM2G139892 or AC203253.4_FGP001 or GRMZM2G139892 or GRMZM2G060027 or GRMZM2G139892 or GRMZM2G051288 or GRMZM2G139892 or GRMZM2G416491 or GRMZM2G139892 or GRMZM2G042897 or GRMZM2G139892 or GRMZM2G173035 or GRMZM2G139892 or GRMZM2G132468 or GRMZM2G139892 or GRMZM2G319357 or GRMZM2G139892 or AC194264.3_FGP006 or GRMZM2G139892 or GRMZM2G449163 or GRMZM2G139892 or GRMZM2G449177 or GRMZM2G139892 or GRMZM2G146819 or GRMZM2G139892 or GRMZM2G003640 or GRMZM2G010775 or AC203253.4_FGP001 or GRMZM2G010775 or GRMZM2G060027 or GRMZM2G010775 or GRMZM2G051288 or GRMZM2G010775 or GRMZM2G416491 or GRMZM2G010775 or GRMZM2G042897 or GRMZM2G010775 or GRMZM2G173035 or GRMZM2G010775 or GRMZM2G132468 or GRMZM2G010775 or GRMZM2G319357 or GRMZM2G010775 or AC194264.3_FGP006 or GRMZM2G010775 or GRMZM2G449163 or GRMZM2G010775 or GRMZM2G449177 or GRMZM2G010775 or GRMZM2G146819 or GRMZM2G010775 or GRMZM2G003640 or AC203253.4_FGP001 or GRMZM2G060027 or AC203253.4_FGP001 or GRMZM2G051288 or AC203253.4_FGP001 or GRMZM2G416491 or AC203253.4_FGP001 or GRMZM2G042897 or AC203253.4_FGP001 or GRMZM2G173035 or AC203253.4_FGP001 or GRMZM2G132468 or AC203253.4_FGP001 or GRMZM2G319357 or AC203253.4_FGP001 or AC194264.3_FGP006 or AC203253.4_FGP001 or GRMZM2G449163 or AC203253.4_FGP001 or GRMZM2G449177 or AC203253.4_FGP001 or GRMZM2G146819 or AC203253.4_FGP001 or GRMZM2G003640 or GRMZM2G060027 or GRMZM2G051288 or GRMZM2G060027 or GRMZM2G416491 or GRMZM2G060027 or GRMZM2G042897 or GRMZM2G060027 or GRMZM2G173035 or GRMZM2G060027 or GRMZM2G132468 or GRMZM2G060027 or GRMZM2G319357 or GRMZM2G060027 or AC194264.3_FGP006 or GRMZM2G060027 or GRMZM2G449163 or GRMZM2G060027 or GRMZM2G449177 or GRMZM2G060027 or GRMZM2G146819 or GRMZM2G060027 or GRMZM2G003640 or GRMZM2G051288 or GRMZM2G416491 or GRMZM2G051288 or GRMZM2G042897 or GRMZM2G051288 or GRMZM2G173035 or GRMZM2G051288 or GRMZM2G132468 or GRMZM2G051288 or GRMZM2G319357 or GRMZM2G051288 or AC194264.3_FGP006 or GRMZM2G051288 or GRMZM2G449163 or GRMZM2G051288 or GRMZM2G449177 or GRMZM2G051288 or GRMZM2G146819 or GRMZM2G051288 or GRMZM2G003640 or GRMZM2G416491 or GRMZM2G042897 or GRMZM2G416491 or GRMZM2G173035 or GRMZM2G416491 or GRMZM2G132468 or GRMZM2G416491 or GRMZM2G319357 or GRMZM2G416491 or AC194264.3_FGP006 or GRMZM2G416491 or GRMZM2G449163 or GRMZM2G416491 or GRMZM2G449177 or GRMZM2G416491 or GRMZM2G146819 or GRMZM2G416491 or GRMZM2G003640 or GRMZM2G042897 or GRMZM2G173035 or GRMZM2G042897 or GRMZM2G132468 or GRMZM2G042897 or GRMZM2G319357 or GRMZM2G042897 or AC194264.3_FGP006 or GRMZM2G042897 or GRMZM2G449163 or GRMZM2G042897 or GRMZM2G449177 or GRMZM2G042897 or GRMZM2G146819 or GRMZM2G042897 or GRMZM2G003640 or GRMZM2G173035 or GRMZM2G132468 or GRMZM2G173035 or GRMZM2G319357 or GRMZM2G173035 or AC194264.3_FGP006 or GRMZM2G173035 or GRMZM2G449163 or GRMZM2G173035 or GRMZM2G449177 or GRMZM2G173035 or GRMZM2G146819 or GRMZM2G173035 or GRMZM2G003640 or GRMZM2G132468 or GRMZM2G319357 or GRMZM2G132468 or AC194264.3_FGP006 or GRMZM2G132468 or GRMZM2G449163 or GRMZM2G132468 or GRMZM2G449177 or GRMZM2G132468 or GRMZM2G146819 or GRMZM2G132468 or GRMZM2G003640 or GRMZM2G319357 or AC194264.3_FGP006 or GRMZM2G319357 or GRMZM2G449163 or GRMZM2G319357 or GRMZM2G449177 or GRMZM2G319357 or GRMZM2G146819 or GRMZM2G319357 or GRMZM2G003640 or AC194264.3_FGP006 or GRMZM2G449163 or AC194264.3_FGP006 or GRMZM2G449177 or AC194264.3_FGP006 or GRMZM2G146819 or AC194264.3_FGP006 or GRMZM2G003640 or GRMZM2G449163 or GRMZM2G449177 or GRMZM2G449163 or GRMZM2G146819 or GRMZM2G449163 or GRMZM2G003640 or GRMZM2G449177 or GRMZM2G146819 or GRMZM2G449177 or GRMZM2G003640 or GRMZM2G146819 or GRMZM2G003640